The Consensus Genome-Scale Metabolic Model of Yeast (hongzhonglu/digital_cell_course): Phenylalanine, tyrosine and tryptophan biosynthesis
Organism: Saccharomyces cerevisiae S288C
21 reactions and 14 genes.

- D-erythrose 4-phosphate + H2O + phosphoenolpyruvate -> 7-phospho-2-dehydro-3-deoxy-D-arabino-heptonic acid + phosphate in the mitochondrion. 2-deoxy-D-arabino-heptulosonate 7-phosphate synthetase (EC 2.5.1.54), encoded by ARO3 [YDR035W] or ARO4 [YBR249C].
- D-erythrose 4-phosphate + H2O + phosphoenolpyruvate -> 7-phospho-2-dehydro-3-deoxy-D-arabino-heptonic acid + phosphate in the cytoplasm. 3-deoxy-D-arabino-heptulosonate 7-phosphate synthetase (EC 2.5.1.54), encoded by ARO4 [YBR249C] or ARO3 [YDR035W]. PMID 2880280.
- 7-phospho-2-dehydro-3-deoxy-D-arabino-heptonic acid -> 3-dehydroquinate + phosphate in the cytoplasm. 3-dehydroquinate synthase (EC 1.1.1.25, 2.5.1.19, 2.7.1.71, 4.2.1.10, 4.2.3.4), encoded by ARO1 [YDR127W]. PMID 6355828.
- 3-dehydroquinate -> 3-dehydroshikimate + H2O in the cytoplasm. 3-dehydroquinate dehydratase (EC 1.1.1.25, 2.5.1.19, 2.7.1.71, 4.2.1.10, 4.2.3.4), encoded by ARO1 [YDR127W].
- 3-dehydroshikimate + H+ + NADPH -> NADP(+) + shikimate in the cytoplasm. shikimate dehydrogenase (EC 1.1.1.25, 2.5.1.19, 2.7.1.71, 4.2.1.10, 4.2.3.4), encoded by ARO1 [YDR127W]. PMID 6355828.
- NADP(+) + prephenate -> 3-(4-hydroxyphenyl)pyruvate + carbon dioxide + NADPH in the cytoplasm. prephenate dehydrogenase (NADP) (EC 1.3.1.13), encoded by TYR1 [YBR166C]. PMID 2697638.
- 3-(4-hydroxyphenyl)pyruvate + L-alanine <-> L-tyrosine + pyruvate in the cytoplasm. tyrosine transaminase (EC 2.6.1.57, 2.6.1.7), encoded by ARO9 [YHR137W]. PMID 9491082, 9491083.
- L-phenylalanine + pyruvate <-> keto-phenylpyruvate + L-alanine in the cytoplasm. phenylalanine transaminase (EC 2.6.1.58, 2.6.1.7), encoded by ARO9 [YHR137W]. PMID 9491082, 9491083. MetaNetX ID curated (PR #220) | KEGG ID curated (PR #220)
- 2-oxoglutarate + L-phenylalanine <-> keto-phenylpyruvate + L-glutamate in the cytoplasm. phenylalanine transaminase (EC 2.6.1.39, 2.6.1.57), encoded by ARO8 [YGL202W]. PMID 9491082, 9491083. MetaNetX ID curated (PR #220)
- keto-phenylpyruvate + L-tryptophan -> indole-3-pyruvate + L-phenylalanine in the cytoplasm. tryptophan transaminase (EC 2.6.1.57, 2.6.1.7), encoded by ARO9 [YHR137W]. PMID 9491082, 9491083.
- ATP + shikimate -> 3-phosphoshikimic acid + ADP + H+ in the cytoplasm. shikimate kinase (EC 1.1.1.25, 2.5.1.19, 2.7.1.71, 4.2.1.10, 4.2.3.4), encoded by ARO1 [YDR127W]. PMID 6355828.
- 3-phosphoshikimic acid + phosphoenolpyruvate -> 5-O-(1-carboxyvinyl)-3-phosphoshikimic acid + phosphate in the cytoplasm. 3-phosphoshikimate 1-carboxyvinyltransferase (EC 1.1.1.25, 2.5.1.19, 2.7.1.71, 4.2.1.10, 4.2.3.4), encoded by ARO1 [YDR127W]. PMID 6355828.
- 5-O-(1-carboxyvinyl)-3-phosphoshikimic acid -> chorismate + phosphate in the cytoplasm. chorismate synthase (EC 4.2.3.5), encoded by ARO2 [YGL148W]. PMID 8971708.
- chorismate + L-glutamine -> anthranilate + H+ + L-glutamate + pyruvate in the cytoplasm. anthranilate synthase (EC 4.1.3.27), encoded by TRP2 [YER090W] and TRP3 [YKL211C]. PMID 8001582.
- anthranilate + PRPP -> diphosphate + N-(5-phospho-beta-D-ribosyl)anthranilate in the cytoplasm. anthranilate phosphoribosyltransferase (EC 2.4.2.18), encoded by TRP4 [YDR354W].
- N-(5-phospho-beta-D-ribosyl)anthranilate -> 1-(2-carboxyphenylamino)-1-deoxy-D-ribulose 5-phosphate in the cytoplasm. phosphoribosylanthranilate isomerase (EC 5.3.1.24), encoded by TRP1 [YDR007W]. PMID 348687.
- 1-(2-carboxyphenylamino)-1-deoxy-D-ribulose 5-phosphate + H+ -> 1-C-(indol-3-yl)glycerol 3-phosphate + carbon dioxide + H2O in the cytoplasm. indole-3-glycerol-phosphate synthase (EC 4.1.1.48, 4.1.3.27), encoded by TRP3 [YKL211C]. PMID 6323449.
- 1-C-(indol-3-yl)glycerol 3-phosphate + L-serine -> glyceraldehyde 3-phosphate + H2O + L-tryptophan in the cytoplasm. tryptophan synthase (indoleglycerol phosphate) (EC 4.2.1.20), encoded by TRP5 [YGL026C]. PMID 6342605.
- 2-oxoglutarate + L-tryptophan -> indole-3-pyruvate + L-glutamate in the cytoplasm. tryptophan transaminase (EC 2.6.1.39, 2.6.1.57), encoded by ARO8 [YGL202W]. PMID 9491082, 9491083.
- chorismate -> prephenate in the cytoplasm. chorismate mutase (EC 5.4.99.5), encoded by ARO7 [YPR060C]. PMID 3027508.
- H+ + prephenate -> carbon dioxide + H2O + keto-phenylpyruvate in the cytoplasm. prephenate dehydratase (EC 4.2.1.51), encoded by PHA2 [YNL316C]. PMID 7502583. MetaNetX ID curated (PR #220)